Ether lipid metabolism in Escherichia coli (strain ATCC 33849 / DSM 4235 / NCIB 12045 / K12 / DH1)
Subsystem of Path2Models BMID000000142681, a genome-scale metabolic model of Escherichia coli (strain ATCC 33849 / DSM 4235 / NCIB 12045 / K12 / DH1). It holds 4 reactions and 1 gene.
The model assigns no subsystems; reactions are grouped by the KEGG pathway of their KEGG reaction, so a group may be only a fragment of its pathway. Arrows are two-way because the pipeline did not curate directions.

- 1-alkyl-sn-glycero-3-phosphocholine + fatty acid anion <-> 2-acyl-1-alkyl-sn-glycero-3-phosphocholine + H2O in the intracellular. Plasmanylcholine 2-acylhydrolase (EC 3.1.1.4), encoded by ECDH1ME8569_3700.
- 1-alkyl-sn-glycero-3-phosphocholine + acyl-CoA <-> CoA + 2-acyl-1-alkyl-sn-glycero-3-phosphocholine in the intracellular. Acyl-CoA:1-alkyl-sn-glycero-3-phosphocholine O-acyltransferase (EC 2.3.1.23, 2.3.1.63), encoded by ECDH1ME8569_3700.
- 1-(alk-1-enyl)-sn-glycero-3-phosphoethanolamine + fatty acid anion <-> 1-(alk-1-enyl)-2-acyl-sn-glycero-3-phosphoethanolamine + H2O in the intracellular. Plasmenylethanolamine 2-acylhydrolase (EC 3.1.1.4), encoded by ECDH1ME8569_3700.
- CoA + 1-(alk-1-enyl)-2-acyl-sn-glycero-3-phosphoethanolamine <-> acyl-CoA + 1-(alk-1-enyl)-sn-glycero-3-phosphoethanolamine in the intracellular. Acyl-CoA:1-alkenylglycerophosphoethanolamine O-acyltransferase (EC 2.3.1.121), encoded by ECDH1ME8569_3700.